Ubiquinone and other terpenoid-quinone biosynthesis in Acinetobacter baumannii 6013150
Subsystem of AGORA2 Acinetobacter baumannii 6013150, a genome-scale metabolic model of Acinetobacter baumannii 6013150, version 2.01. It holds 22 reactions and 8 genes.

- 2-Octaprenyl-3-methyl-6-methoxy-1,4-benzoquinone + NADPH + O2 -> H2O + NADP+ + 2-Octaprenyl-3-methyl-5-hydroxy-6-methoxy-1,4-benzoquinone in the cytosol. oxidoreductase (EC 1.14.13.-), encoded by Acinetobacter_baumannii_6013150__.RAST.CDS.1668.
- S-Adenosyl-L-methionine + 2-Octaprenyl-3-methyl-5-hydroxy-6-methoxy-1,4-benzoquinone <-> S-Adenosyl-L-homocysteine + Ubiquinone-8 in the cytosol. 3-demethylubiquinone-9 3-o-methyltransferase (EC 2.1.1.64), encoded by Acinetobacter_baumannii_6013150__.RAST.CDS.1975.
- S-Adenosyl-L-homocysteine + H+ + Menaquinone 7 -> 2-Demethylmenaquinone 7 + S-Adenosyl-L-methionine in the cytosol. S-adenosylmethione:2-demthylmenaquinone methyltransferase (menaquinone 7), reversed (EC 2.1.1.163), no gene assigned.
- 2-Demethylmenaquinone 7 + CO2 + NADH + Diphosphate -> 1,4-Dihydroxy-2-naphthoate + all-trans-Heptaprenyl diphosphate + NAD+ in the cytosol. 1,4-dihydroxy-2-naphthoate polyprenyltransferase (EC 2.5.1.74), no gene assigned.
- 1,4-Dihydroxy-2-naphthoate + H+ + all-trans-Octaprenyl diphosphate -> 2-Demethylmenaquinol 8 + CO2 + Diphosphate in the cytosol. 1,4-dihydroxy-2-naphthoate octaprenyltransferase (EC 2.5.1.74), no gene assigned.
- 2-Demethylmenaquinol 8 + S-Adenosyl-L-methionine -> S-Adenosyl-L-homocysteine + H+ + Menaquinol 8 in the cytosol. S-adenosylmethione:2-demthylmenaquinole methyltransferase (menaquinone 8) (EC 2.1.1.163), no gene assigned.
- 2-Octaprenyl-3-methyl-5-hydroxy-6-methoxy-1,4-benzoquinol + S-Adenosyl-L-methionine -> S-Adenosyl-L-homocysteine + H+ + Ubiquinol-8 in the cytosol. 3-Dimethylubiquinonol 3-methyltransferase (EC 2.1.1.64), no gene assigned.
- 2-Octaprenyl-6-hydroxyphenol + S-Adenosyl-L-methionine -> 2-Octaprenyl-6-methoxyphenol + S-Adenosyl-L-homocysteine + H+ in the cytosol. 2-octaprenyl-6-hydroxyphenol methylase (EC 2.1.1.222, 2.1.1.64), encoded by Acinetobacter_baumannii_6013150__.RAST.CDS.1975.
- 2-Octaprenyl-6-methoxyphenol + O2 -> 2-Octaprenyl-6-methoxy-1,4-benzoquinone + H2O in the cytosol. 2-octaprenyl-6-methoxyphenol hydroxylase (EC 1.14.13.-), encoded by Acinetobacter_baumannii_6013150__.RAST.CDS.1667.
- 2-Octaprenyl-6-methoxyphenol + 2 ATP + 3 H2O + NAD+ -> 2-Octaprenyl-6-methoxy-1,4-benzoquinol + 2 ADP + 3 H+ + NADH + 2 phosphate in the cytosol. 2-octaprenyl-6-methoxyphenol hydroxylase (anaerobic) (EC 1.14.13.-), no gene assigned.
- 2-Octaprenyl-6-methoxy-1,4-benzoquinol + S-Adenosyl-L-methionine -> 2-Octaprenyl-3-methyl-6-methoxy- 1,4-benzoquinol + S-Adenosyl-L-homocysteine + H+ in the cytosol. 2-Octaprenyl-6-methoxy-benzoquinol methylase (EC 2.1.1.201), no gene assigned.
- 2-Octaprenyl-3-methyl-6-methoxy- 1,4-benzoquinol + 2 ATP + 3 H2O + NAD+ -> 2-Octaprenyl-3-methyl-5-hydroxy-6-methoxy-1,4-benzoquinol + 2 ADP + 3 H+ + NADH + 2 phosphate in the cytosol. 2-Octaprenyl-3-methyl-6-methoxy-1,4-benzoquinol hydroxylase (anaerobic) (EC 1.14.13.-), no gene assigned.
- chorismate -> 4-hydroxybenzoate + Pyruvate in the cytosol. Chorismate pyruvate lyase (EC 4.1.3.40), encoded by Acinetobacter_baumannii_6013150__.RAST.CDS.602.
- 4-hydroxybenzoate + all-trans-Octaprenyl diphosphate -> 3-Octaprenyl-4-hydroxybenzoate + Diphosphate in the cytosol. Hydroxybenzoate octaprenyltransferase (EC 2.5.1.39), encoded by Acinetobacter_baumannii_6013150__.RAST.CDS.601.
- 3-Octaprenyl-4-hydroxybenzoate + H+ -> 2-Octaprenylphenol + CO2 in the cytosol. Octaprenyl-hydroxybenzoate decarboxylase (EC 4.1.1.-), no gene assigned.
- 2-Octaprenylphenol + H+ + NADPH + O2 -> 2-Octaprenyl-6-hydroxyphenol + H2O + NADP+ in the cytosol. R04987 (EC 1.14.13.-), encoded by Acinetobacter_baumannii_6013150__.RAST.CDS.1298.
- 2-Octaprenylphenol + 2 ATP + 3 H2O + NAD+ -> 2-Octaprenyl-6-hydroxyphenol + 2 ADP + 3 H+ + NADH + 2 phosphate in the cytosol. 2-Octaprenylphenol hydroxylase (anaerobic), no gene assigned.
- 2-Oxoglutarate + H+ + Isochorismate <-> 2-Succinyl-6-hydroxy-2,4-cyclohexadiene-1-carboxylate + CO2 + Pyruvate in the cytosol. 2 succinyl 6 hydroxy 2 4 cyclohexadiene 1 carboxylate synthase (EC 4.2.99.20, 2.2.1.9), no gene assigned.
- 2-Succinyl-6-hydroxy-2,4-cyclohexadiene-1-carboxylate -> H2O + o-Succinylbenzoate in the cytosol. O-succinylbenzoate-CoA synthase (EC 4.2.1.-), no gene assigned.
- ATP + CoA + o-Succinylbenzoate -> AMP + Diphosphate + O-Succinylbenzoyl-CoA in the cytosol. o-succinylbenzoate-CoA ligase (EC 6.2.1.26), no gene assigned.
- O-Succinylbenzoyl-CoA -> CoA + 1,4-Dihydroxy-2-naphthoate in the cytosol. naphthoate synthase (EC 4.1.3.36), no gene assigned.
- chorismate <-> Isochorismate in the cytosol. isochorismate synthase (EC 5.4.99.6), encoded by Acinetobacter_baumannii_6013150__.RAST.CDS.13 or Acinetobacter_baumannii_6013150__.RAST.CDS.2741.

Genes: Acinetobacter_baumannii_6013150__.RAST.CDS.1668, Acinetobacter_baumannii_6013150__.RAST.CDS.1667, Acinetobacter_baumannii_6013150__.RAST.CDS.602, Acinetobacter_baumannii_6013150__.RAST.CDS.1975, Acinetobacter_baumannii_6013150__.RAST.CDS.601, Acinetobacter_baumannii_6013150__.RAST.CDS.13, Acinetobacter_baumannii_6013150__.RAST.CDS.2741, Acinetobacter_baumannii_6013150__.RAST.CDS.1298